CoA synthesis in Enterococcus faecalis TX2137
Subsystem of AGORA2 Enterococcus faecalis TX2137, a genome-scale metabolic model of Enterococcus faecalis TX2137, version 2.01. It holds 10 reactions and 14 genes.

1. 2 dehydropantoate formaldehyde lyase 3 methyl 2 oxobutanoate forming
   2-Dehydropantoate ⇌ 3-methyl-2-oxobutanoate + formaldehyde  (cytosol)
   Genes: HMPREF9494_RS04935

2. acyl-carrier protein synthase, EC 2.7.8.7
   apoprotein + CoA → acyl carrier protein + H+ + adenosine 3,5-bismonophosphate(4-)  (cytosol)
   Genes: HMPREF9494_RS08440 or WP_002401823.1 or (WP_002363418.1 or HMPREF9494_RS09395)

3. 2-dehydropantoate 2-reductase, EC 1.1.1.169
   2-Dehydropantoate + H+ + NADPH → NADP+ + (R)-Pantoate  (cytosol)
   Genes: 749491.3.1750.peg or 749491.3.2685.peg or 749491.3.618.peg

4. Pantothenate Kinase, EC 2.7.1.33
   ATP + (R)-Pantothenate → D-4-Phosphopantothenate + ADP + H+  (cytosol)
   Genes: 749491.3.1351_7.peg

5. Phosphopantothenate-Cysteine Ligase, EC 6.3.2.-, 6.3.2.5
   D-4-Phosphopantothenate + ATP + L-cysteine → N-((R)-4-Phosphopantothenoyl)-L-cysteine + AMP + H+ + Diphosphate  (cytosol)
   Genes: HMPREF9494_RS16840

6. Phosphopantothenoylcysteine Decarboxylase, EC 4.1.1.36
   N-((R)-4-Phosphopantothenoyl)-L-cysteine + H+ → CO2 + Pantetheine 4-phosphate  (cytosol)
   Genes: 749491.3.2530.peg

7. Phosphopantetheine Adenylyltransferase (Ec 2.7.7.3)
   ATP + H+ + Pantetheine 4-phosphate → Dephospho-CoA + Diphosphate  (cytosol)
   Genes: 749491.3.2679_15.peg

8. Dephospho Coenzyme A Kinase, EC 2.7.1.24
   ATP + Dephospho-CoA → ADP + CoA + H+  (cytosol)
   Genes: 749491.3.983_12.peg

9. ATP:Pantothenate 4-Phosphotransferase, EC 2.7.1.33
   ATP + pantetheine ⇌ ADP + H+ + Pantetheine 4-phosphate  (cytosol)
   Genes: 749491.3.1351_7.peg

10. (R)-4-Phosphopantothenate:L-Cysteine Ligase Ec:6.3.2.5
   D-4-Phosphopantothenate + CTP + L-cysteine → N-((R)-4-Phosphopantothenoyl)-L-cysteine + CMP + H+ + Diphosphate  (cytosol)
   Genes: 749491.3.2531.peg

Genes: HMPREF9494_RS04935, HMPREF9494_RS08440, WP_002401823.1, WP_002363418.1, HMPREF9494_RS09395, 749491.3.983_12.peg, 749491.3.1750.peg, 749491.3.2685.peg, 749491.3.618.peg, 749491.3.1351_7.peg, 749491.3.2530.peg, HMPREF9494_RS16840, 749491.3.2679_15.peg, 749491.3.2531.peg